thiazole component of thiamine diphosphate biosynthesis I in an organism or community that the file does not name
Subsystem of GCA_900106755.1 (dienerlab/2026_strain_course), a genome-scale metabolic model of an organism or community that the file does not name. It holds 6 reactions and 6 genes.

reaction | equation | compartment | EC | gene rule | PMID
rxn03909_c0: 1-Deoxy-D-xylulose-5-phosphate pyruvate-lyase (carboxylating) | Pyruvate + H+ + Glyceraldehyde3-phosphate -> CO2 + 1-deoxy-D-xylulose5-phosphate | cytosol | 2.2.1.7 | FNNN01000001_1_112 or FNNN01000013_1_79 | -
rxn27289_c0: thiazole synthase | 1-deoxy-D-xylulose5-phosphate + C-terminal Gly-NH-CH(2)-C(O)SH residue + Iminoglycine -> 2 H2O + C-terminal Gly-Gly residue + (2R,5Z)-4-methyl-5-[2-(phosphonatooxy)ethylidene]-2,5-dihydro-1,3-thiazole-2-carboxylate | cytosol | 2.8.1.10 | FNNN01000040_1_15 | -
rxn25839_c0: ATP:[ThiS] adenylyltransferase | ATP + C-terminal Gly-Gly residue -> PPi + Adenylated-ThiS-Proteins | cytosol | 2.7.7.73 | FNNN01000040_1_12 | -
rxn25838_c0: RXN-9788 | 2 Reducedferredoxin + a ThiI persulfide + Adenylated-ThiS-Proteins -> AMP + 2 Oxidizedferredoxin + a [ThiI sulfur-carrier protein]-L-cysteine + C-terminal Gly-NH-CH(2)-C(O)SH residue | cytosol | 2.8.1.7 | FNNN01000016_1_64 | -
rxn25837_c0: RXN-9787 | L-Cysteine + a [ThiI sulfur-carrier protein]-L-cysteine -> L-Alanine + a ThiI persulfide | cytosol | 2.8.1.7 | FNNN01000016_1_64 | -
rxn90017_c0: 2-iminoacetate synthase | NADPH + S-Adenosyl-L-methionine + L-Tyrosine -> H+ + NADP + L-Methionine + 5'-Deoxyadenosine + Iminoglycine + p-Cresol | cytosol | 4.1.99.19 | FNNN01000040_1_13 | -